phospholipid biosynthesis CL(15:0cyclo/19:0cycv8c/16:0/16:0) (PW001189)

Organism: Escherichia coli K-12 MG1655
Source: ECMDB

Reactions of these enzymes among the pathway's metabolites:
1. Dihydroxyacetone phosphate + Hydrogen Ion + NADPH => NADP + Glycerol 3-phosphate; enzyme: Glycerol-3-phosphate dehydrogenase [NAD(P)+] (gpsA)
2. DG(19:1(9Z)/18:1(9Z)/0:0) + Hydrogen Ion + Cytidine triphosphate => Pyrophosphate + CDP-DG(19:1(9Z)/18:1(9Z)); enzyme: Phosphatidate cytidylyltransferase (cdsA)
3. CDP-DG(19:1(9Z)/18:1(9Z)) + Glycerol 3-phosphate => Hydrogen Ion + Cytidine monophosphate + PGP(18:1(9Z)/18:1(9Z)); enzyme: CDP-diacylglycerol--glycerol-3-phosphate 3-phosphatidyltransferase (pgsA)
4. CDP-DG(19:1(9Z)/18:1(9Z)) + Glycerol 3-phosphate => PGP(16:0/16:0) + Cytidine monophosphate + Hydrogen Ion; enzyme: CDP-diacylglycerol--glycerol-3-phosphate 3-phosphatidyltransferase (pgsA)
5. PGP(16:0/16:0) + Water => PG(16:0/16:0) + Phosphate; enzyme: Phosphatidylglycerophosphatase A (pgpA), Phosphatidylglycerophosphatase B (pgpB)

Proteins:
1-acyl-sn-glycerol-3-phosphate acyltransferase (plsC, b3018, P26647); Acyl carrier protein (acpP, b1094, P0A6A8); CDP-diacylglycerol--glycerol-3-phosphate 3-phosphatidyltransferase (pgsA, b1912, P0ABF8); CDP-diacylglycerol--serine O-phosphatidyltransferase (pssA, b2585, P23830); Cardiolipin synthase C (clsC, b1046, P75919); Glycerol-3-phosphate acyltransferase (plsB, b4041, P0A7A7); Glycerol-3-phosphate dehydrogenase [NAD(P)+] (gpsA, b3608, P0A6S7); Phosphatidate cytidylyltransferase (cdsA, b0175, P0ABG1); Phosphatidylglycerophosphatase A (pgpA, b0418, P18200); Phosphatidylglycerophosphatase B (pgpB, b1278, P0A924); Phosphatidylserine decarboxylase proenzyme (psd, b4160, P0A8K1)

Metabolites:
CDP-DG(15:0cyclo/19:0cycv8c); CDP-DG(19:1(9Z)/18:1(9Z)); CL(15:0cyclo/19:0cycv8c/16:0/16:0); Carbon dioxide; Coenzyme A; Cytidine monophosphate; Cytidine triphosphate; DG(15:0cyclo/19:0cycv8c/0:0); DG(19:1(9Z)/18:1(9Z)/0:0); Dihydroxyacetone phosphate; Ethanolamine; Glycerol 3-phosphate; Hydrogen ion; L-Serine; LPA(18:1(9Z)/0:0); NADP; NADPH; Octadecenoyl-CoA (N-C18:1CoA); PE(15:0/19:iso); PG(16:0/16:0); PGP(16:0/16:0); PGP(18:1(9Z)/18:1(9Z)); PS(15:0/19:iso); PS(19:iso/18:1(9Z)); Phosphate; Pyrophosphate; Stearoyl-CoA; Water